Anaplerotic Reactions in an organism or community that the file does not name
Subsystem of NT5051 (franciscozorrilla/melanie_screen_GEMs), a genome-scale metabolic model of an organism or community that the file does not name. It holds 4 reactions and 3 genes.
The model file names no subsystems; reactions are grouped by the subsystem or pathway that their identifiers have in BiGG, VMH, KEGG or MetaCyc, so a group may be only a fragment of its pathway.

1. Malic enzyme (NADP), EC 1.1.1.40
   L-Malate + NADP+ => CO2 + NADPH + Pyruvate  (cytosol)
   Genes: NZ_JAHOKL010000005_1_227

2. Inorganic diphosphatase, EC 3.6.1.1
   H2O + Diphosphate => H+ + 2 Phosphate  (cytosol)
   Genes: NZ_JAHOKL010000005_1_67

3. Inorganic triphosphatase, EC 3.6.1.25
   H2O + Inorganic triphosphate => H+ + Phosphate + Diphosphate  (cytosol)
   Genes: NZ_JAHOKL010000005_1_67

4. Phosphoenolpyruvate carboxykinase, EC 4.1.1.49
   ATP + Oxaloacetate => ADP + CO2 + Phosphoenolpyruvate  (cytosol)
   Genes: NZ_JAHOKL010000003_1_154